One subsystem of C_beijerinckii_13821 (DriesClose/Validation-PaRMMoSaHN), a genome-scale metabolic model of an organism or community that the file does not name: 16 reactions and 8 genes.

- 2-Oxoglutarate + L-Tryptophan <=> L-Glutamate + Indolepyruvate in the cytosol. L-Tryptophan:2-oxoglutarate aminotransferase (EC 2.6.1.1, 2.6.1.57, 2.6.1.27), encoded by EGBHEG_00200 or EGBHEG_09735 or EGBHEG_10665.
- 2-Oxoglutarate + L-Phenylalanine <=> L-Glutamate + Phenylpyruvate in the cytosol. L-Phenylalanine:2-oxoglutarate aminotransferase (EC 2.6.1.1, 2.6.1.57, 2.6.1.27), encoded by EGBHEG_00200 or EGBHEG_09735 or EGBHEG_10665.
- 2-Oxoglutarate + 5-Hydroxy-L-tryptophan <=> L-Glutamate + 5-Hydroxyindolepyruvate in the cytosol. 5-Hydroxy-L-tryptophan:2-oxoglutarate aminotransferase (EC 2.6.1.1, 2.6.1.57, 2.6.1.27), encoded by EGBHEG_00200 or EGBHEG_09735 or EGBHEG_10665.
- NAD + PLCT <=> H+ + NADH + Phenylpyruvate in the cytosol. Phenyllactate:NAD+ oxidoreductase (EC 1.1.1.110, 1.1.1.222), encoded by EGBHEG_21415.
- NADP + PLCT <=> H+ + NADPH + Phenylpyruvate in the cytosol. Phenyllactate:NADP+ oxidoreductase (EC 1.1.1.110, 1.1.1.222), encoded by EGBHEG_21415.
- NAD + Indolelactate <=> H+ + NADH + Indolepyruvate in the cytosol. Indolelactate:NAD+ oxidoreductase (EC 1.1.1.110, 1.1.1.222), encoded by EGBHEG_21415.
- NAD + HPL <=> H+ + NADH + p-hydroxyphenylpyruvate in the cytosol. 4-hydroxyphenyllactate:NAD+ oxidoreductase (EC 1.1.1.110, 1.1.1.222), encoded by EGBHEG_21415.
- NAD + (R)-3-(4-Hydroxyphenyl)lactate <=> H+ + NADH + p-hydroxyphenylpyruvate in the cytosol. (R)-3-(4-hydroxyphenyl)lactate:NAD+ 2-oxidoreductase (EC 1.1.1.110, 1.1.1.222), encoded by EGBHEG_21415.
- NADP + HPL <=> H+ + NADPH + p-hydroxyphenylpyruvate in the cytosol. 4-Hydroxyphenyllactate:NADP+ oxidoreductase (EC 1.1.1.110, 1.1.1.222), encoded by EGBHEG_21415.
- NADP + (R)-3-(4-Hydroxyphenyl)lactate <=> H+ + NADPH + p-hydroxyphenylpyruvate in the cytosol. (R)-3-(4-hydroxyphenyl)lactate:NADP+ 2-oxidoreductase (EC 1.1.1.110, 1.1.1.222), encoded by EGBHEG_21415.
- H+ + PLCT + Cinnamoyl-CoA => (E)-Cinnamate + (R)-Phenyllactyl-CoA in the cytosol. (E)-cinnamoyl-CoA:(R)-phenyllactate CoA-transferase (EC 2.8.3.17), no gene assigned.
- (E)-Cinnamate + ETF-Reduced => H+ + ETF-Oxidized + Phenylpropanoate in the cytosol. 3-(aryl)acrylate reductase (EC 1.3.8.15), encoded by EGBHEG_05725 or EGBHEG_11625 or EGBHEG_14245 or EGBHEG_23550.
- Indolelactate + (E)-3-(indol-3-yl)acryloyl-CoA <=> (R)-3-(indol-3-yl)lactoyl-CoA + (2E)-3-(1H-indol-3-yl)prop-2-enoate in the cytosol. 3-(aryl)acryloyl-CoA:(R)-3-(aryl)lactate CoA-transferase (EC 2.8.3.17), no gene assigned.
- ETF-Reduced + (2E)-3-(1H-indol-3-yl)prop-2-enoate => H+ + ETF-Oxidized + 3-(1H-indol-3-yl)propanoate in the cytosol. 3-(aryl)acrylate reductase (EC 1.3.8.15), encoded by EGBHEG_05725 or EGBHEG_11625 or EGBHEG_14245 or EGBHEG_23550.
- 4-Coumaroyl-CoA + (R)-3-(4-Hydroxyphenyl)lactate <=> 4-Coumarate + (2R)-2-hydroxy-3-(4-hydroxyphenyl)propanoyl-CoA in the cytosol. 3-(aryl)acryloyl-CoA:(R)-3-(aryl)lactate CoA-transferase (EC 2.8.3.17), no gene assigned.
- ETF-Reduced + 4-Coumarate => H+ + ETF-Oxidized + Phloretate in the cytosol. 3-(aryl)acrylate reductase (EC 1.3.8.15), encoded by EGBHEG_05725 or EGBHEG_11625 or EGBHEG_14245 or EGBHEG_23550.

Subsystem: L-phenylalanine degradation VI (Stickland reaction)